Phenylalanine metabolism in Escherichia coli 2726950
Subsystem of AGORA2 Escherichia coli 2726950, a genome-scale metabolic model of Escherichia coli 2726950, version 2.01. It holds 34 reactions and 38 genes.

1. 3-hydroxycinnamate hydroxylase (3HCINNMH), EC 1.14.13.-
   3-hydroxycinnamic acid + H+ + NADH + O2 → 2,3-dihydroxicinnamic acid + H2O + NAD+  (cytosol)
   Genes: EC2726950_RS03425

2. 2,3-dihydroxycinnamate 1,2-dioxygenase (DHCINDO), EC 1.13.11.16
   2,3-dihydroxicinnamic acid + O2 → H+ + 2-hydroxy-6-ketononatrienedioate  (cytosol)
   Genes: EC2726950_RS03430

3. 2-hydroxy-6-ketononotrienedioate hydrolase (HKNTDH), EC 3.7.1.14
   H2O + 2-hydroxy-6-ketononatrienedioate → Fumarate + H+ + 2-Oxopent-4-enoate  (cytosol)
   Genes: EC2726950_RS03435

4. 2-oxopent-4-enoate hydratase (OP4ENH), EC 4.2.1.80
   H2O + 2-Oxopent-4-enoate → 4-Hydroxy-2-oxopentanoate  (cytosol)
   Genes: EC2726950_RS03440 or WP_001736908.1

5. 4-hydroxy-2-oxopentanoate aldolase (HOPNTAL), EC 4.1.3.39
   4-Hydroxy-2-oxopentanoate → Acetaldehyde + Pyruvate  (cytosol)
   Genes: (EC2726950_RS03450 or WP_001013499.1) or (WP_001013499.1 or EC2726950_RS03450)

6. 3-(3-hydroxy-phenyl)propionate hydroxylase (3HPPPNH), EC 1.14.13.-
   3-(3-hydroxy-phenyl)propionate + H+ + NADH + O2 → 3-(2,3-Dihydroxyphenyl)propanoate + H2O + NAD+  (cytosol)
   Genes: EC2726950_RS03425

7. 2,3-dihydroxypheylpropionate 1,2-dioxygenase (HPPPNDO), EC 1.13.11.16
   3-(2,3-Dihydroxyphenyl)propanoate + O2 → H+ + 2-Hydroxy-6-oxonona-2,4-diene-1,9-dioate  (cytosol)
   Genes: EC2726950_RS03430

8. 2-hydroxy-6-ketonona-2,4-dienedioic acid hydrolase (HKNDDH), EC 3.7.1.-
   H2O + 2-Hydroxy-6-oxonona-2,4-diene-1,9-dioate → H+ + 2-Oxopent-4-enoate + Succinate  (cytosol)
   Genes: EC2726950_RS03435

9. Cinnamate dioxygenase (CINNDO), EC 1.14.12.19, 1.14.12.-
   trans-Cinnamate + H+ + NADH + O2 → cis-3-(3-carboxyethenyl)-3,5-cyclohexadiene-1,2-diol + NAD+  (cytosol)
   Genes: EC2726950_RS15430 or EC2726950_RS15435

10. 2,3-dihydroxycinnamate dehydrogenase (DHCIND), EC 1.3.1.87
   cis-3-(3-carboxyethenyl)-3,5-cyclohexadiene-1,2-diol + NAD+ → 2,3-dihydroxicinnamic acid + H+ + NADH  (cytosol)
   Genes: EC2726950_RS15445

11. 3-deoxy-D-arabino-heptulosonate 7-phosphate synthetase (DDPA), EC 4.1.2.15
   D-Erythrose 4-phosphate + H2O + Phosphoenolpyruvate → 2-Dehydro-3-deoxy-D-arabino-heptonate 7-phosphate + phosphate  (cytosol)
   Genes: (EC2726950_RS15780 or EC2726950_RS10660 or EC2726950_RS05420) and unknown genes

12. 3-dehydroquinate synthase (DHQS), EC 4.2.3.4
   2-Dehydro-3-deoxy-D-arabino-heptonate 7-phosphate → 3-Dehydroquinate + phosphate  (cytosol)
   Genes: EC2726950_RS20215 or WP_001737561.1

13. 3-dehydroquinate dehydratase, irreversible (DHQTi), EC 4.2.1.10
   3-Dehydroquinate → 3-Dehydroshikimate + H2O  (cytosol)
   Genes: EC2726950_RS10585

14. shikimate dehydrogenase (SHK3Dr), EC 1.1.1.25
   3-Dehydroshikimate + H+ + NADPH ⇌ NADP+ + Shikimate  (cytosol)
   Genes: EC2726950_RS19665 or EC2726950_RS10580 or WP_000451243.1 or WP_000383469.1

15. shikimate:NAD+ 3-oxidoreductase (SHK3OR)
   NAD+ + Shikimate ⇌ 3-Dehydroshikimate + H+ + NADH  (cytosol)
   Genes: WP_000383469.1

16. shikimate kinase (SHKK), EC 2.7.1.71
   ATP + Shikimate → ADP + H+ + Shikimate 5-phosphate  (cytosol)
   Genes: 1116123.3.3963_1.peg or 1116123.3.689_3.peg

17. 3-phosphoshikimate 1-carboxyvinyltransferase (PSCVT), EC 2.5.1.19
   Phosphoenolpyruvate + Shikimate 5-phosphate ⇌ 5-O-(1-Carboxyvinyl)-3-phosphoshikimate + phosphate  (cytosol)
   Genes: 1116123.3.1222_6.peg

18. chorismate synthase (CHORS), EC 4.2.3.5
   5-O-(1-Carboxyvinyl)-3-phosphoshikimate → chorismate + phosphate  (cytosol)
   Genes: 1116123.3.2819.peg

19. chorismate mutase (CHORM), EC 5.4.99.5
   chorismate → Prephenate  (cytosol)
   Genes: 1116123.3.3069_10_13.peg or 1116123.3.3070_10_23.peg or 1116123.3.764_10.peg

20. L-arogenate aminotransferase (LAGAT)
   L-Arogenate + 2-Oxoglutarate ⇌ L-glutamate + Prephenate  (cytosol)
   Genes: WP_001301395.1 or EC2726950_RS18605

21. 3,4-Dihydroxy-L-phenylalanine:2-oxoglutarate aminotransferase (DHPHEOGAT)
   2 L-dopa + 2 2-Oxoglutarate ⇌ 2 3-(4-hydroxyphenyl)pyruvate + 2 L-glutamate + O2  (cytosol)
   Genes: WP_001737038.1

22. Phenylalanine Transaminase (PHETA1), EC 2.6.1.1, 2.6.1.42, 2.6.1.5, 2.6.1.57, 2.6.1.58, 2.6.1.9
   2-Oxoglutarate + L-phenylalanine ⇌ L-glutamate + keto-phenylpyruvate  (cytosol)
   Genes: 1116123.3.1242_21.peg or 1116123.3.2491_20.peg or 1116123.3.4642_16.peg

23. Phenylpyruvate:Oxygen Oxidoreductase (Hydroxylating, Decarboxylating) (PPOR), EC 1.13.11.27
   O2 + keto-phenylpyruvate → 2-Hydroxyphenylacetate + CO2  (cytosol)
   Genes: EC2726950_RS24540 or EC2726950_RS24540

24. L-arogenate:2-oxoglutarate aminotransferase (LARGNAT), EC 2.6.1.57
   L-Arogenate + Oxaloacetate ⇌ L-aspartate + Prephenate  (cytosol)
   Genes: 1116123.3.1242_21.peg or 1116123.3.2491_20.peg or 1116123.3.4642_16.peg

25. prephenate dehydratase (PPNDH), EC 4.2.1.51
   H+ + Prephenate → CO2 + H2O + keto-phenylpyruvate  (cytosol)
   Genes: 1116123.3.3069_10_13.peg

26. L-quinate:NADP+ 3-oxidoreductase (QUI3OR)
   NADP+ + Quinate ⇌ 3-Dehydroquinate + H+ + NADPH  (cytosol)
   Genes: WP_000383469.1

27. Quinate:NAD+ 5-oxidoreductase (QUI5OR)
   NAD+ + Quinate ⇌ 3-Dehydroquinate + H+ + NADH  (cytosol)
   Genes: WP_000383469.1

28. Melilotate 3-monooxygenase (MELTOX), EC 1.14.13.4
   H+ + Melilotate + NADH + O2 → 3-(2,3-Dihydroxyphenyl)propanoate + H2O + NAD+  (cytosol)
   Genes: EC2726950_RS03425

29. Phenylacetate Coenzyme A Ligase (PACCOAL), EC 6.2.1.30
   ATP + CoA + phenylacetate → AMP + phenylacetyl-CoA(4-) + Diphosphate  (cytosol)

30. predicted multicomponent oxygenase/reductase subunit for phenylacetic acid degradation (PHACOAO), EC 1.14.13.149
   H2O + O2 + phenylacetyl-CoA(4-) → cis-dihydrodiol derivative of phenylacetyl-CoA  (cytosol)

31. Beta-ketoadipyl-CoA thiolase (KACOAT2), EC 2.3.1.16
   CoA + cis-dihydrodiol derivative of phenylacetyl-CoA + H2O → Acetyl-CoA + 3-hydroxyadipyl-CoA  (cytosol)

32. L-Phenylalanine Carboxy-Lyase (PHYCBOXL), EC 4.1.1.28, 4.1.1.53
   H+ + L-phenylalanine → CO2 + 2-phenylethanamine  (cytosol)
   Genes: WP_001005586.1 or EC2726950_RS23170

33. Phenylpropanoate Dioxygenase (PPPNDO), EC 1.14.12.19
   H+ + NADH + O2 + Phenylpropanoate → cis-3-(3-carboxyethyl)-3,5-cyclohexadiene-1,2-diol + NAD+  (cytosol)
   Genes: EC2726950_RS15430 or EC2726950_RS15435 or (EC2726950_RS15440 and EC2726950_RS15450)

34. 2,3-dihydroxyphenylpropionate dehydrogenase (DHPPD), EC 1.3.1.87
   cis-3-(3-carboxyethyl)-3,5-cyclohexadiene-1,2-diol + NAD+ → 3-(2,3-Dihydroxyphenyl)propanoate + H+ + NADH  (cytosol)
   Genes: EC2726950_RS15445